Thiamine metabolism in Gemella sanguinis
Subsystem of 84135.0 (lanl/friendlyNets), a genome-scale metabolic model of Gemella sanguinis. It holds 8 reactions and 6 genes.
The model file names no subsystems; reactions are grouped by the subsystem or pathway that their identifiers have in BiGG, VMH, KEGG or MetaCyc, so a group may be only a fragment of its pathway.

- Thiamin + ATP -> AMP + TPP + H+ in the cytosol. ATP:thiamine diphosphotransferase (EC 2.7.6.2), encoded by WP_006364889.1.
- H2O + Thiamin -> 4-Methyl-5--2-hydroxyethyl-thiazole + H+ + Toxopyrimidine in the cytosol. Thiamin hydrolase (EC 3.5.99.2), encoded by WP_006363580.1.
- Toxopyrimidine + ATP -> 4-Amino-5-phosphomethyl-2-methylpyrimidine + ADP + H+ in the cytosol. ATP:4-amino-5-hydroxymethyl-2-methylpyrimidine 5-phosphotransferase (EC 2.7.1.49), encoded by WP_006363579.1 or WP_006363579.1.
- ATP + H+ + 4-Amino-5-phosphomethyl-2-methylpyrimidine -> ADP + 4-Amino-2-methyl-5-diphosphomethylpyrimidine in the cytosol. ATP:4-amino-2-methyl-5-phosphomethylpyrimidine phosphotransferase (EC 2.7.4.7), encoded by WP_006363579.1.
- 4-Methyl-5--2-phosphoethyl-thiazole + 4-Amino-2-methyl-5-diphosphomethylpyrimidine -> Thiamine phosphate + PPi in the cytosol. 2-methyl-4-amino-5-hydroxymethylpyrimidine-diphosphate:4-methyl-5-(2-phosphoethyl)-thiazole 2-methyl-4-aminopyridine-5-methenyltransferase (EC 2.5.1.3), encoded by WP_006363577.1.
- 2-(2-Carboxy-4-methylthiazol-5-yl)ethyl phosphate + 2 H+ + 4-Amino-2-methyl-5-diphosphomethylpyrimidine -> CO2 + PPi + Thiamine phosphate in the cytosol. thiamine-phosphate diphosphorylase (EC 2.5.1.3), encoded by WP_006363577.1.
- ATP + 4-Methyl-5--2-hydroxyethyl-thiazole -> ADP + H+ + 4-Methyl-5--2-phosphoethyl-thiazole in the cytosol. ATP:4-methyl-5-(2-hydroxyethyl)-thiazole 2-phosphotransferase (EC 2.7.1.50), encoded by WP_006363578.1.
- Pyruvate + H+ + Glyceraldehyde3-phosphate -> 1-deoxy-D-xylulose5-phosphate + CO2 in the cytosol. 1-Deoxy-D-xylulose-5-phosphate pyruvate-lyase (carboxylating) (EC 2.2.1.7), encoded by WP_006364079.1.